Cardiolipin Biosynthesis CL(11:0/11:0/15:0/18:2(9Z,11Z)) (SMP0256942)

Organism: Mus musculus
Category: Metabolite Pathway / Metabolic

Reactions among these elements
1. Dihydroxyacetone phosphate + NADH => Glycerol 3-phosphate + NAD; catalysed by Glycerol-3-phosphate dehydrogenase [NAD(+)], cytoplasmic (Gpd1)

Proteins
Glycerol-3-phosphate dehydrogenase [NAD(+)], cytoplasmic (Gpd1, P13707); Glycerol-3-phosphate dehydrogenase [NAD(+)], cytoplasmic (Gpd1, Q5DTS5); 1-Acyl-sn-glycerol-3-phosphate acyltransferase epsilon (Agpat5, Q9D1E8); 1-acyl-sn-glycerol-3-phosphate acyltransferase epsilon (Agpat5, Q8CGN6); Phosphatidate cytidylyltransferase 2 (Cds2, Q99L43); Phosphatidate cytidylyltransferase 2 (Cds2, Q6NSU1); CDP-diacylglycerol--glycerol-3-phosphate 3-phosphatidyltransferase, mitochondrial (Pgs1, Q8BHF7); CDP-diacylglycerol--glycerol-3-phosphate 3-phosphatidyltransferase, mitochondrial (Pgs1, Q8R4R7); Phosphatidylglycerophosphatase and protein-tyrosine phosphatase 1 (Ptpmt1, Q66GT5); Phosphatidylglycerophosphatase and protein-tyrosine phosphatase 1 (Ptpmt1, Q9D622); Glycerol-3-phosphate acyltransferase; Cardiolipin synthase

Genes in the diagram
Gpam, Crls1

Metabolites
Coenzyme A; Cytidine monophosphate; Cytidine triphosphate; Dihydroxyacetone phosphate; Glycerol 3-phosphate; Hydrogen Ion; NAD; NADH; PG(16:0/16:0); Phosphate; Pyrophosphate; Undecanoyl-CoA; Water

Description
Cardiolipin (CL) is an important component of the inner mitochondrial membrane where it constitutes about 20% of the total lipid composition. It is essential for the optimal function of numerous enzymes that are involved in mitochondrial energy metabolism (Wikipedia). Cardiolipin biosynthesis occurs mainly in the mitochondria, but there also exists an alternative synthesis route for CDP-diacylglycerol that takes place in the endoplasmic reticulum. This second route may supplement this pathway. All membrane-localized enzymes are coloured dark green in the image. First, dihydroxyacetone phosphate (or glycerone phosphate) from glycolysis is used by the cytosolic enzyme glycerol-3-phosphate dehydrogenase [NAD(+)] to synthesize sn-glycerol 3-phosphate. Second, the mitochondrial outer membrane enzyme glycerol-3-phosphate acyltransferase esterifies an acyl-group to the sn-1 position of sn-glycerol 3-phosphate to form 1-acyl-sn-glycerol 3-phosphate (lysophosphatidic acid or LPA). Third, the enzyme 1-acyl-sn-glycerol-3-phosphate acyltransferase converts LPA into phosphatidic acid (PA or 1,2-diacyl-sn-glycerol 3-phosphate) by esterifying an acyl-group to the sn-2 position of the glycerol backbone. PA is then transferred to the inner mitochondrial membrane to continue cardiolipin synthesis. Fourth, magnesium-dependent phosphatidate cytidylyltransferase catalyzes the conversion of PA into CDP-diacylglycerol. Fifth, CDP-diacylglycerol--glycerol-3-phosphate 3-phosphatidyltransferase synthesizes phosphatidylglycerophosphate (PGP). Sixth, phosphatidylglycerophosphatase and protein-tyrosine phosphatase dephosphorylates PGP to form phosphatidylglycerol (PG). Last, cardiolipin synthase catalyzes the synthesis of cardiolipin by transferring a phosphatidyl group from a second CDP-diacylglycerol to PG. It requires a divalent metal cation cofactor.

References
PMID 3027100, PMID 3755721, PMID 3015943, PMID 1721057, PMID 16682971, PMID 16141072